Path2Models BMID000000142586: D-Alanine metabolism
Organism: Brucella melitensis (strain M28)
3 reactions and 4 genes.
The model assigns no subsystems; reactions are grouped by the KEGG pathway of their KEGG reaction, so a group may be only a fragment of its pathway. Arrows are two-way because the pipeline did not curate directions.

1. D-alanine:D-alanine ligase (ADP-forming), EC 6.3.2.4
   H(+) + D-alanyl-D-alanine + ADP + phosphate <-> 2 D-alanine zwitterion + ATP  (intracellular)
   Genes: BM28_A1282 or BM28_A1441

2. D-Alanine:2-oxoglutarate aminotransferase, EC 2.6.1.21
   pyruvate + D-glutamate <-> D-alanine zwitterion + 2-oxoglutarate  (intracellular)
   Genes: BM28_B0903

3. alanine racemase, EC 5.1.1.1
   D-alanine zwitterion <-> L-alanine zwitterion  (intracellular)
   Genes: BM28_B0889

Genes: BM28_A1282, BM28_A1441, BM28_B0903, BM28_B0889